A KEGG organism pathway
Organism: Clostridium botulinum A ATCC 19397 (Prokaryotes > Bacteria > Clostridia > Clostridium)
The steps and any description are KEGG's general ones. This genome's genes are matched to them by orthology.

Reactions
* Glucosylceramide => N-Acylsphingosine. Glucosylceramide + H2O <=> D-Glucose + N-Acylsphingosine (R01498, EC 3.2.1.45). Catalysed by glucosylceramidase: CLB_1230.
* D-Glucosylsphingosine => Sphingosine. D-Glucosylsphingosine + H2O <=> D-Glucose + Sphingosine (R13178, EC 3.2.1.45). Catalysed by glucosylceramidase: CLB_1230.

This pathway is Sphingolipid metabolism - Clostridium botulinum A ATCC 19397.
KEGG pathway cba00600
Class: Metabolism > Lipid metabolism
